Thiamine metabolism in Bacillus subtilis subsp. subtilis str. 168
Subsystem of iBsu1147 (felipeg210303/GEMcompare), a genome-scale metabolic model of Bacillus subtilis subsp. subtilis str. 168. It holds 3 reactions and 5 genes.
The model file names no subsystems; reactions are grouped by the subsystem or pathway that their identifiers have in BiGG, VMH, KEGG or MetaCyc, so a group may be only a fragment of its pathway.

reaction | equation | compartment | EC | gene rule | PMID
Thiamin pyrophosphokinase (EC 2.7.6.2) | ATP + Thiamin => AMP + Thiamin diphosphate | cytosol | 2.7.6.2 | thiN [BSU15800] | -
Thiaminase II (EC 3.5.99.2) | H2O + Thiamin <=> 4-Amino-5-hydroxymethyl-2-methylpyrimidine + 5-(2-Hydroxyethyl)-4-methylthiazole + H+ | cytosol | 3.5.99.2 | tenA [BSU11650] | -
Putative cysteine desulfurase iscS 1 (EC 2.8.1.7);Putative cysteine desulfurase nifS (EC 2.8.1.7)(BSU27880);Putative cysteine desulfurase iscS 2 (EC 2.8.1.7)(BSU29590) | L-Cysteine + [Enzyme]-cysteine => [Enzyme]-S-sulfanylcysteine + L-Alanine | cytosol | 2.8.1.7 | iscSA [BSU27510] or nifS [BSU27880] or iscSB [BSU29590] | -

Genes: thiN, tenA, iscSA, nifS, iscSB